Glycine, serine and threonine metabolism in Prevotella nigrescens F0103
Subsystem of 702439.159 (emmamglass/Bacterial_Pathogens_GENRE_Database), a genome-scale metabolic model of Prevotella nigrescens F0103. It holds 15 reactions and 19 genes.
The model file names no subsystems; reactions are grouped by the subsystem or pathway that their identifiers have in BiGG, VMH, KEGG or MetaCyc, so a group may be only a fragment of its pathway.
Identifiers like pit:PIN17_A1380 are KEGG genes, often of other species, which seem to stand in for this genome's matching genes.

- Glycerate + NAD <=> Hydroxypyruvate + NADH + H+ in the cytosol. D-Glycerate Dehydrogenase (EC 1.1.1.26, 1.1.1.29, 1.1.1.81), encoded by pit:PIN17_A1380.
- phosphoserine + 2-Oxoglutarate <=> 3-Phosphonooxypyruvate + L-Glutamate in the cytosol. 3Php Transaminase (EC 2.6.1.52), encoded by pmz:HMPREF0659_A6813.
- NAD + 3-Phosphoglycerate <=> NADH + H+ + 3-Phosphonooxypyruvate in the cytosol. Phosphoglycerate Dehydrogenase (EC 1.1.1.95), encoded by pit:PIN17_A1251.
- L-Threonine + NAD <=> NADH + H+ + L-2-Amino-acetoacetate in the cytosol. L-Threonine:NAD+ oxidoreductase (EC 1.1.1.103), encoded by spib:G8759_17270.
- Acetyl-CoA + Glycine <=> L-2-Amino-acetoacetate + CoA in the cytosol. Acetyl-Coa:Glycine C-Acetyltransferase (EC 2.3.1.29), encoded by peo:AS203_03395 or pit:PIN17_A0742.
- ATP + L-Aspartate <=> ADP + 4-Phospho-L-aspartate in the cytosol. Aspartate Kinase (EC 2.7.2.4), encoded by pit:PIN17_A1497.
- 4-Phospho-L-aspartate + NADPH + H+ <=> L-Aspartate4-semialdehyde + NADP + Phosphate in the cytosol. Aspartate-Semialdehyde Dehydrogenase (EC 1.2.1.11), encoded by pit:PIN17_A2024 or kci:CKCE_0405.
- Ectoine + H2O <=> (2S)-2-acetamido-4-aminobutanoate in the cytosol. R09800 (EC 3.5.4.44), encoded by pci:PCH70_18590 or htq:FRZ44_08400.
- H2O + phosphoserine => Phosphate + L-Serine in the cytosol. L-O-Phosphoserine phosphohydrolase (EC 3.1.3.3), encoded by pit:PIN17_A1771.
- L-Serine + CDP-diacylglycerol <=> CMP + H+ + ps_BS in the cytosol. Cdp-Diacylglycerol:L-Serine 3-Phosphatidyltransferase (EC 2.7.8.8), encoded by pit:PIN17_A1939.
- L-Serine => NH3 + Pyruvate in the cytosol. L-Serine Ammonia-Lyase (EC 4.2.1.13, 4.3.1.17, 4.3.1.19), encoded by pit:PIN17_0351.
- L-Serine + Tetrahydrofolate <=> H2O + Glycine + 5-10-Methylenetetrahydrofolate in the cytosol. 5,10-Methylenetetrahydrofolate:glycine hydroxymethyltransferase (EC 2.1.2.1), encoded by pit:PIN17_0073.
- Glycine + H+ + Lipoylprotein <=> CO2 + S-Aminomethyldihydrolipoylprotein in the cytosol. Glycine-Cleavage Complex (Lipoylprotein), Mitochondrial (EC 1.4.4.2), encoded by pit:PIN17_A1428 or pit:PIN17_A1429.
- S-Aminomethyldihydrolipoylprotein + Tetrahydrofolate <=> NH3 + 5-10-Methylenetetrahydrofolate + Dihydrolipolprotein in the cytosol. S-Aminomethyldihydrolipoylprotein:(6S)-Tetrahydrofolate Aminomethyltransferase (Ammonia-Forming) (EC 2.1.2.10), encoded by pit:PIN17_A1426.
- Dihydrolipolprotein + NAD <=> Lipoylprotein + NADH + H+ in the cytosol. dihydrolipoylprotein:NAD+ oxidoreductase (EC 1.8.1.4), encoded by pit:PIN17_A1430.